pentose phosphate pathway (non-oxidative branch) in an organism or community that the file does not name
Subsystem of bin_148 (David-Lee86/min-com-choc), a genome-scale metabolic model of an organism or community that the file does not name. It holds 5 reactions and 8 genes.

1. D-Ribulose-5-phosphate 3-epimerase (RIBULP3EPIM-RXN)
   D-ribulose 5-phosphate <-> D-xylulose 5-phosphate  (cytosol)
   Genes: bin_148_contig6_235603_236277_+

2. D-Fructose 6-phosphate:D-glyceraldehyde-3-phosphate glycolaldehyde transferase (2TRANSKETO-RXN)
   D-erythrose 4-phosphate + D-xylulose 5-phosphate <-> β-D-fructofuranose 6-phosphate + D-glyceraldehyde 3-phosphate  (cytosol)
   Genes: (bin_148_contig8_201551_203653_+) or (bin_148_contig4_76703_77104_-) or (bin_148_contig4_75510_76649_-)

3. Sedoheptulose-7-phosphate:D-glyceraldehyde-3-phosphate (TRANSALDOL-RXN)
   D-sedoheptulose 7-phosphate + D-glyceraldehyde 3-phosphate <-> β-D-fructofuranose 6-phosphate + D-erythrose 4-phosphate  (cytosol)
   Genes: (bin_148_contig8_204870_206609_+) or (bin_148_contig8_203753_204853_+)

4. Sedoheptulose-7-phosphate:D-glyceraldehyde-3-phosphate (1TRANSKETO-RXN)
   D-sedoheptulose 7-phosphate + D-glyceraldehyde 3-phosphate <-> D-ribose 5-phosphate + D-xylulose 5-phosphate  (cytosol)
   Genes: (bin_148_contig8_201551_203653_+) or (bin_148_contig4_76703_77104_-) or (bin_148_contig4_75510_76649_-)

5. D-Ribose-5-phosphate ketol-isomerase (RIB5PISOM-RXN)
   D-ribose 5-phosphate <-> D-ribulose 5-phosphate  (cytosol)
   Genes: (bin_148_contig8_210788_211525_+) or (bin_148_contig8_210237_210785_+)